Streptomycin biosynthesis in Mycoplasma pulmonis (strain UAB CTIP)
Subsystem of Path2Models BMID000000140323, a genome-scale metabolic model of Mycoplasma pulmonis (strain UAB CTIP). It holds 1 reaction and 1 gene.
The model assigns no subsystems; reactions are grouped by the KEGG pathway of their KEGG reaction, so a group may be only a fragment of its pathway. Arrows are two-way because the pipeline did not curate directions.

1. ATP:D-glucose 6-phosphotransferase, EC 2.7.1.1, 2.7.1.2
   H(+) + beta-D-glucose 6-phosphate(2-) + ADP ⇌ ATP + D-glucopyranose  (intracellular)
   Genes: MYPU_2280